Virulence (virB operon activation) (SMP0646810)

Organism: Salmonella enterica subsp. enterica serovar Dublin str. CT02021853
Category: Metabolite Pathway / Disease
Propagated by homology from SMP0290505

Description:
The virB operon is the largest operon within the virulence regulon, consisting of 11 genes, virB1 to virB11, and is responsible for transferring T-DNA and effector proteins from the bacterium into the plant cell during infection. VirB1 encodes a lytic transglycosylase that degrades the bacterial peptidoglycan cell wall, facilitating insertion and assembly of T4SS. virB2 encodes the major pilin subunit, which is processed and polymerized to form the T-pilus, which is essential for DNA transfer to the plant cell. VirB3 encodes an inner membrane protein necessary for T-DNA secretion and it interacts with virb4 to facilitate formation of the T-pilus. virB4 and VirB11 encode ATPases that generates energy necessary for T-DNA transport across the membrane. VirB5 forms the minor pilin subunit of the T-pilus. virB6 encodes an inner mermbrane protein involved in the transport of virulence factors through the T4SS and also stabilizes virB5 and virB3 and virB7 formation. virB7 encodes an outer membrane lipoprotein, which together with virB9 anchor the T4SS to the bacterial outer membrane. VirB8 encodes a membrane protein that serves as a scaffold for T4SS assembly. virB9 encodes an outer membrane-associated protein that is part of the T4SS channel and lastly, virB10 encodes a transmembrane protein that forms part of the channel through which T-DNA as well as virB2 and virB5 factors are translocated.